De Novo Triacylglycerol Biosynthesis TG(18:0/15:0/18:1(11Z)) (PW153854)

Organism: Bos taurus
Category: Metabolic
Propagated by homology from PW019144

Reactions among these elements
1. Dihydroxyacetone phosphate + NADH => Glycerol 3-phosphate + NAD; catalyst: Glycerol-3-phosphate dehydrogenase [NAD(+)], cytoplasmic (GPD1)
2. Stearoyl-CoA + Glycerol 3-phosphate => Coenzyme A + LysoPA(18:0/0:0); catalyst: Glycerol-3-phosphate acyltransferase (GNPAT), glycerol-3-phosphate acyltransferase
3. LysoPA(18:0/0:0) + Pentadecanoyl-CoA => Coenzyme A + PA(18:0/15:0); catalyst: 1-Acyl-sn-glycerol-3-phosphate acyltransferase
4. PA(18:0/15:0) + Water => DG(18:0/15:0/0:0) + Phosphate; catalyst: Phosphatidate phosphatase
5. DG(18:0/15:0/0:0) + cis-Vaccenoyl-CoA => TG(18:0/15:0/18:1(11Z)) + Coenzyme A; catalyst: Diacylglycerol O-acyltransferase

Proteins
Glycerol-3-phosphate dehydrogenase [NAD(+)], cytoplasmic (GPD1, Q5EA88)

Metabolites
cis-Vaccenoyl-CoA; Coenzyme A; DG(18:0/15:0/0:0); Dihydroxyacetone phosphate; Glycerol 3-phosphate; Hydrogen Ion; LysoPA(18:0/0:0); NAD; NADH; PA(18:0/15:0); Pentadecanoyl-CoA; Phosphate; Stearoyl-CoA; TG(18:0/15:0/18:1(11Z)); Water

Summary
A triglyceride (TG, triacylglycerol, TAG, or triacylglyceride) is an ester derived from glycerol and three fatty acids. Triglycerides are the main constituents of body fat in humans and other animals, as well as vegetable fat. They are also present in the blood to enable the bidirectional transference of adipose fat and blood glucose from the liver, and are a major component of human skin oils. (Wikipedia) De novo biosynthesis of triglycerides is also known as the phosphatidic acid pathway, and it is mainly associated with the liver and adipose tissue. All membrane-localized enzymes are coloured dark green in the image. First, dihydroxyacetone phosphate (or glycerone phosphate) from glycolysis is used by the cytosolic enzyme glycerol-3-phosphate dehydrogenase [NAD(+)] to synthesize sn-glycerol 3-phosphate. Second, the mitochondrial outer membrane enzyme glycerol-3-phosphate acyltransferase esterifies an acyl-group to the sn-1 position of sn-glycerol 3-phosphate to form 1-acyl-sn-glycerol 3-phosphate (lysophosphatidic acid or LPA). The next three steps are localized to the endoplasmic reticulum membrane. The enzyme 1-acyl-sn-glycerol-3-phosphate acyltransferase converts LPA into phosphatidic acid (1,2-diacyl-sn-glycerol 3-phosphate) by esterifying an acyl-group to the sn-2 position of the glycerol backbone. Next, magnesium-dependent phosphatidate phosphatase catalyzes the conversion of phosphatidic acid into diacylglycerol. Last, the enzyme diacylglycerol O-acyltransferase synthesizes triacylglycerol from diacylglycerol and a fatty acyl-CoA.